KBase model GCF_000092425.1: Terpenoid backbone biosynthesis
Organism: Truepera radiovictrix DSM 17093
13 reactions and 10 genes.
The model file names no subsystems; reactions are grouped by the subsystem or pathway that their identifiers have in BiGG, VMH, KEGG or MetaCyc, so a group may be only a fragment of its pathway.

- NADPH + H+ + 1-Hydroxy-2-methyl-2-butenyl 4-diphosphate => H2O + NADP + DMAPP in the cytosol. dimethyallyl diphosphate:NADP+ oxidoreductase (EC 1.17.1.2), encoded by TRAD_RS06070.
- Isopentenyldiphosphate <=> DMAPP in the cytosol. Isopentenyl-diphosphate delta3-delta2-isomerase (EC 5.3.3.2), encoded by TRAD_RS10770.
- Isopentenyldiphosphate + DMAPP => PPi + H+ + Geranyldiphosphate in the cytosol. Dimethylallyl-diphosphate:isopentenyl-diphosphate (EC 2.5.1.1), encoded by TRAD_RS05540 and TRAD_RS13135.
- Isopentenyldiphosphate + Geranyldiphosphate => PPi + H+ + Farnesyldiphosphate in the cytosol. Geranyl-diphosphate:isopentenyl-diphosphate geranyltrans-transferase (EC 2.5.1.10), encoded by TRAD_RS05540 and TRAD_RS13135.
- Isopentenyldiphosphate + Farnesyldiphosphate => PPi + H+ + Geranylgeranyl diphosphate in the cytosol. trans,trans-Farnesyl-diphosphate:isopentenyl-diphosphate farnesyltranstransferase (EC 2.5.1.29), encoded by TRAD_RS13135 or TRAD_RS05540.
- 8 Isopentenyldiphosphate + Farnesyldiphosphate <=> 8 PPi + 8 H+ + Bactoprenyl diphosphate in the cytosol. Undecaprenyl diphosphate synthase (EC 2.5.1.31), encoded by TRAD_RS14280.
- NADP + 2-C-methyl-D-erythritol4-phosphate <=> NADPH + H+ + 1-deoxy-D-xylulose5-phosphate in the cytosol. 1-Deoxy-D-xylulose-5-phosphate isomeroreductase (EC 1.1.1.267), encoded by TRAD_RS02030.
- NADH + H+ + 1-Hydroxy-2-methyl-2-butenyl 4-diphosphate => H2O + NAD + DMAPP in the cytosol. 1-hydroxy-2-methyl-2-(E)-butenyl 4-diphosphate reductase (dmpp) (EC 1.17.1.2), encoded by TRAD_RS06070.
- NADH + H+ + 1-Hydroxy-2-methyl-2-butenyl 4-diphosphate => H2O + NAD + Isopentenyldiphosphate in the cytosol. isopentenyl-diphosphate:NAD+ oxidoreductase (EC 1.17.1.2), encoded by TRAD_RS06070.
- CTP + 2-C-methyl-D-erythritol4-phosphate <=> PPi + 4--cytidine5-diphospho-2-C-methyl-D-erythritol in the cytosol. CTP: 2-C-Methyl-D-erythritol 4-phosphate cytidylyltransferase (EC 2.7.7.60), encoded by TRAD_RS11095 and TRAD_RS04910.
- ATP + 4--cytidine5-diphospho-2-C-methyl-D-erythritol <=> ADP + H+ + 2-phospho-4--cytidine5-diphospho-2-C-methyl-D-erythritol in the cytosol. ATP:4-(Cytidine 5'-diphospho)-2-C-methyl-D-erythritol 2-phosphotransferase (EC 2.7.1.148), encoded by TRAD_RS04915.
- 2-phospho-4--cytidine5-diphospho-2-C-methyl-D-erythritol <=> CMP + 2-C-methyl-D-erythritol2-4-cyclodiphosphate in the cytosol. 2-Phospho-4-(cytidine 5'-diphospho)-2-C-methyl-D-erythritol CMP-lyase (cyclizing) (EC 4.6.1.12), encoded by TRAD_RS01320.
- NADPH + H+ + 1-Hydroxy-2-methyl-2-butenyl 4-diphosphate => H2O + NADP + Isopentenyldiphosphate in the cytosol. isopentenyl-diphosphate:NAD(P)+ oxidoreductase (EC 1.17.1.2), encoded by TRAD_RS06070.

Genes: TRAD_RS06070, TRAD_RS13135, TRAD_RS05540, TRAD_RS02030, TRAD_RS10770, TRAD_RS01320, TRAD_RS04915, TRAD_RS11095, TRAD_RS04910, TRAD_RS14280